pfal_Ook (Chenmengpin/computational-biology): Polyphosphate Metabolism
Organism: Plasmodium falciparum 3D7
4 reactions and 3 genes.

- Guanosine3-diphosphate5-triphosphate + H2O → H+ + Phosphate + Guanosine3,5-bis(diphosphate) in the cytosol. guanosine-5'-triphosphate,3'-diphosphate diphosphatase (EC 3.6.1.11, 3.6.1.40), encoded by PF3D7_1402000.
- ATP + Phosphate ⇌ ADP + Diphosphate in the cytosol. polyphosphate kinase, encoded by PF3D7_1230200.
- ATP + Diphosphate ⇌ ADP + Inorganictriphosphate in the cytosol. polyphosphate kinase, encoded by PF3D7_1230200.
- Propionate n C30 + ATP + CoenzymeA → Propanoyl_CoA + AMP + Diphosphate in the cytosol. Propionate-CoA ligase (EC 6.2.1.17), encoded by ACAS.